S1SBMLmodel (Benjamin-Reyes-S/MitoCore-curation-workflow): Malate aspartate shuttle
Organism: Homo sapiens
9 reactions and 6 genes.

1. ASPGLUmB MitoCore Glutamate/Aspartate Antiporter (AGC1) - glutamate (in) for aspartate (out) (ASPGLUmB_MitoCore)
   H [cytosol] + Proton Motive Force [cytosol] + L-Glutamate [cytosol] + L-Aspartate [mitochondrion] → H [mitochondrion] + Proton Motive Force [mitochondrion] + L-Glutamate [mitochondrion] + L-Aspartate [cytosol]
   Genes: SLC25A12 or SLC25A13

2. ASPTA L-Aspartate + 2-Oxoglutarate --> Oxaloacetate + L-Glutamate (ASPTA_GPRSPLIT_1_TG_forward), EC 2.6.1.1
   2-Oxoglutarate [cytosol] + L-Aspartate [cytosol] + 1.87688e-06 Pseudo-metabolite of protein ENSG00000120053 [sMOMENT] + 8.68018e-05 prot_pool pseudometabolite for unmeasured proteins [autoPACMEN] → L-Glutamate [cytosol] + Oxaloacetate [cytosol]
   Genes: GOT1
   KEGG R00355

3. ASPTA L-Aspartate + 2-Oxoglutarate --> Oxaloacetate + L-Glutamate (ASPTA_GPRSPLIT_1_TG_reverse), EC 2.6.1.1
   L-Glutamate [cytosol] + Oxaloacetate [cytosol] + 4.96919e-06 Pseudo-metabolite of protein ENSG00000120053 [sMOMENT] + 0.000229815 prot_pool pseudometabolite for unmeasured proteins [autoPACMEN] → 2-Oxoglutarate [cytosol] + L-Aspartate [cytosol]
   Genes: GOT1
   KEGG R00355

4. AKGMALtm Malate - Oxoglutarate (OGC) Antiporter (AKGMALtm_TG_reverse)
   2-Oxoglutarate [cytosol] + (S)-Malate [mitochondrion] → 2-Oxoglutarate [mitochondrion] + (S)-Malate [cytosol]
   Genes: SLC25A11

5. AKGMALtm Malate - Oxoglutarate (OGC) Antiporter (AKGMALtm_TG_forward)
   2-Oxoglutarate [mitochondrion] + (S)-Malate [cytosol] → 2-Oxoglutarate [cytosol] + (S)-Malate [mitochondrion]
   Genes: SLC25A11

6. ASPTAm L-Aspartate + 2-Oxoglutarate --> Oxaloacetate + L-Glutamate (ASPTAm_GPRSPLIT_1_TG_forward), EC 2.6.1.1
   2-Oxoglutarate [mitochondrion] + L-Aspartate [mitochondrion] + 1.87688e-06 Pseudo-metabolite of protein ENSG00000125166 [sMOMENT] + 8.91854e-05 prot_pool pseudometabolite for unmeasured proteins [autoPACMEN] → L-Glutamate [mitochondrion] + Oxaloacetate [mitochondrion]
   Genes: GOT2
   KEGG R00355

7. ASPTAm L-Aspartate + 2-Oxoglutarate --> Oxaloacetate + L-Glutamate (ASPTAm_GPRSPLIT_1_TG_reverse), EC 2.6.1.1
   L-Glutamate [mitochondrion] + Oxaloacetate [mitochondrion] + 4.96919e-06 Pseudo-metabolite of protein ENSG00000125166 [sMOMENT] + 0.000236126 prot_pool pseudometabolite for unmeasured proteins [autoPACMEN] → 2-Oxoglutarate [mitochondrion] + L-Aspartate [mitochondrion]
   Genes: GOT2
   KEGG R00355

8. MDH (S)-Malate + NAD+ --> Oxaloacetate + NADH + H+ (MDH_GPRSPLIT_1_TG_forward), EC 1.1.1.37
   NAD [cytosol] + (S)-Malate [cytosol] + 3.85802e-07 Pseudo-metabolite of protein ENSG00000014641 [sMOMENT] + 1.40532e-05 prot_pool pseudometabolite for unmeasured proteins [autoPACMEN] → H [cytosol] + NADH [cytosol] + Oxaloacetate [cytosol]
   Genes: MDH1
   KEGG R00342

9. MDH (S)-Malate + NAD+ --> Oxaloacetate + NADH + H+ (MDH_GPRSPLIT_1_TG_reverse), EC 1.1.1.37
   H [cytosol] + NADH [cytosol] + Oxaloacetate [cytosol] + 2.89352e-07 Pseudo-metabolite of protein ENSG00000014641 [sMOMENT] + 1.05399e-05 prot_pool pseudometabolite for unmeasured proteins [autoPACMEN] → NAD [cytosol] + (S)-Malate [cytosol]
   Genes: MDH1
   KEGG R00342